Exchange in an organism or community that the file does not name
Subsystem of target_model_Cluster15_nrps (kaist-sbml/gem), a genome-scale metabolic model of an organism or community that the file does not name. It holds 205 reactions.

reaction | equation | compartment | EC | gene rule | PMID
S. coelicolor biomass objective function - with 75.7 GAM estimate | 0.000344 phosphatidylinositol (diisohexadecanoyl, iso-C16:0) + 0.000349 phosphatidylethanolamine (ditetradecanoyl, n-C14:0) + 0.000735 1,2-diante-isopentadecanoyl-sn-glycerol 3-phosphate + 0.002387 Heme A + 0.00258 Menaquinol 9 + 0.002198 Undecaprenyl diphosphate + 0.005085 S-Adenosyl-L-methionine + 0.000293 phosphatidylinositol (diante-isopentadecanoyl, ante-iso-C15:0) + 0.016297 dGTP + 0.016297 dATP + 0.60978 L-Alanine + 0.002273 Triacylglycerol (triisopentadecanoyl, iso-C15:0) + 0.000218 phosphatidylethanolamine (dipentadecanoyl, n-C15:0) + 0.010787 lipoate (protein bound) + 0.004952 Chloride + 0.001616 phosphatidylethanolamine (diisoheptadecanoyl, iso-C17:0) + 0.004309 10-Formyltetrahydrofolate + 0.030136 two disacharide linked murein units, tetrapeptide corsslinked tetrapeptide (A2pm->D-ala) (middle of chain) + 0.13981 L-Leucine + 0.002427 Heme O + 0.003997 phosphatidylethanolamine (dihexadecanoyl, n-C16:0) + 5.9e-05 phosphatidylinositol (diisotetradecanoyl, iso-C14:0) + 0.003066 NAD+ + 0.00097 cardiolipin (ante-isotetraheptadecanoyl, ante-iso-C17:0) + 0.000227 Triacylglycerol (tripentadecanoyl, n-C15:0) + 0.011698 [2Fe-2S] iron-sulfur cluster + 0.00416 Triacylglycerol (trihexadecanoyl, n-C16:0) + 0.000269 phosphatidylinositol (diante-isoheptadecanoyl, ante-iso-C17:0) + 0.000364 Triacylglycerol (tritetradecanoyl, n-C14:0) + 0.012379 Ammonium + 0.083227 UDP-N-acetyl-D-glucosamine + 0.00274 NADPH + 0.000213 cardiolipin (isotetratetradecanoyl, iso-C14:0) + 0.13521 L-Phenylalanine + 0.022527 Putrescine + 0.000125 phosphatidylinositol (diisoheptadecanoyl, iso-C17:0) + 0.00481 Thiamine diphosphate + 0.02984 two linked disacharide tetrapeptide murein units (uncrosslinked, middle of chain) + 0.005849 [4Fe-4S] iron-sulfur cluster + 0.001286 Adenosylcobalamin + 0.1418 L-Glutamine + 0.001116 cardiolipin (tetrahexadecanoyl, n-C16:0) + 0.019494 1,5-Diaminopentane + 1.7e-05 phosphatidylinositol (dipentadecanoyl, n-C15:0) + 0.000764 phosphatidylethanolamine (diisotetradecanoyl, iso-C14:0) + 0.004952 Calcium + 0.10035 GTP + 0.17554 UTP + 7e-06 Molybdate + 0.002184 phosphatidylethanolamine (diisopentadecanoyl, iso-C15:0) + 0.002236 Siroheme + 0.000676 1,2-diante-isoheptadecanoyl-sn-glycerol 3-phosphate + 0.003933 Triacylglycerol (triante-isopentadecanoyl, ante-iso-C15:0) + 6.1e-05 cardiolipin (tetrapentadecanoyl, n-C15:0) + 0.00235 molybdopterin guanine dinucleotide + 0.000324 Zinc + 0.004433 phosphatidylethanolamine (diisohexadecanoyl, iso-C16:0) + 9.8e-05 cardiolipin (tetratetradecanoyl, n-C14:0) + 0.12059 L-Methionine + 0.001282 bis-molybdopterin guanine dinucleotide + 0.087643 Trehalose + 0.008253 magnesium + 0.06539 L-Tyrosine + 0.18599 L-Aspartate + 0.13226 CTP + 0.008349 Biotin + 0.000451 cardiolipin (isotetraheptadecanoyl, iso-C17:0) + 6.8e-05 1,2-ditetradecanoyl-sn-glycerol 3-phosphate + 0.000778 1,2-dihexadecanoyl-sn-glycerol 3-phosphate + 0.00446 5,10-Methylenetetrahydrofolate + 0.013699 Spermidine + 0.009842 Spermine + 0.001238 cardiolipin (isotetrahexadecanoyl, iso-C16:0) + 0.26691 L-Threonine + 0.0708 L-Lysine + 0.007428 Fe3+ + 75.8105 ATP + 0.07991 L-Histidine + 0.000863 1,2-diisohexadecanoyl-sn-glycerol 3-phosphate + 0.24831 L-Isoleucine + 0.004126 Sulfate + 0.37332 L-Proline + 0.003536 glycerol teichoic acid (n=25), unlinked, D-ala substituted + 0.005397 Riboflavin + 0.21339 L-Serine + 0.000287 cardiolipin (tetrahexadec-9-enoyl, n-C16:1) + 8e-05 phosphatidylinositol (dihexadec-9enoyl, n-C16:1) + 71.6244 H2O + 0.003778 phosphatidylethanolamine (diante-isopentadecanoyl, ante-iso-C15:0) + 2.7e-05 phosphatidylinositol (ditetradecanoyl, n-C14:0) + 0.00266 CoA + 0.166453 UDPgalactose + 0.18569 potassium + 0.001026 phosphatidylethanolamine (dihexadec-9enoyl, n-C16:1) + 0.000796 Triacylglycerol (triisotetradecanoyl, iso-C14:0) + 0.042326 dTTP + 0.004431 5-Methyltetrahydrofolate + 0.18343 L-Asparagine + 0.002744 NADP+ + 0.002592 FAD + 0.042326 dCTP + 4.2e-05 1,2-dipentadecanoyl-sn-glycerol 3-phosphate + 0.000149 1,2-diisotetradecanoyl-sn-glycerol 3-phosphate + 0.154187 Glycogen + 0.0002 1,2-dihexadec-9-enoyl-sn-glycerol 3-phosphate + 0.004185 mycothiol (reduced) + 0.10195 L-Arginine + 0.004581 5,6,7,8-Tetrahydrofolate + 2.4e-05 Co2+ + 0.000314 1,2-diisoheptadecanoyl-sn-glycerol 3-phosphate + 0.008287 Pyridoxal 5'-phosphate + 0.003062 NADH + 0.000674 Cu2+ + 0.22152 L-Valine + 0.000658 Mn2+ + 0.001068 Triacylglycerol (trihexadec-9-enoyl, n-C16:1) + 0.004614 Triacylglycerol (triisohexadecanoyl, iso-C16:0) + 0.08069 L-Cysteine + 0.00061 cardiolipin (isotetrapentadecanoyl, iso-C15:0) + 0.003536 glycerol teichoic acid (n=25), unlinked, glucose substituted + 0.000425 1,2-diisopentadecanoyl-sn-glycerol 3-phosphate + 0.003306 Protoheme + 0.25085 L-Glutamate + 0.00031 phosphatidylinositol (dihexadecanoyl, n-C16:0) + 0.000307 nickel + 0.003536 glycerol teichoic acid (n=25), unlinked, unsubstituted + 0.000169 phosphatidylinositol (diisopentadecanoyl, iso-C15:0) + 0.001682 Triacylglycerol (triisoheptadecanoyl, iso-C17:0) + 0.006388 Fe2+ + 0.003614 Triacylglycerol (triante-isoheptadecanoyl, ante-iso-C17:0) + 0.001055 cardiolipin (ante-isotetrapentadecanoyl, ante-iso-C15:0) + 0.03275 L-Tryptophan + 0.55317 Glycine + 0.003472 phosphatidylethanolamine (diante-isoheptadecanoyl, ante-iso-C17:0) -> 0.635847 Diphosphate + 75.7 ADP + 75.7 Phosphate + 76.5855 H+ + 0.24968 UDP | cytoplasm | - | - | -
Sink needed to allow p-Cresol to leave system | p-Cresol + p-Cresol -> | cytoplasm | - | - | -
Sink needed to allow 5'-deoxyribose to leave system | 5'-deoxyribose + 5'-deoxyribose -> | cytoplasm | - | - | -
Sink needed to allow S-Adenosyl-4-methylthio-2-oxobutanoate to leave system | S-Adenosyl-4-methylthio-2-oxobutanoate + S-Adenosyl-4-methylthio-2-oxobutanoate -> | cytoplasm | - | - | -
Sink needed to allow dialuric acid to leave system | Dialuric acid + Dialuric acid -> | cytoplasm | - | - | -
1,4-alpha-D-glucan exchange | 1,4-alpha-D-glucan + 1,4-alpha-D-glucan -> | extracellular | - | - | -
1,5-Diaminopentane exchange | 1,5-Diaminopentane + 1,5-Diaminopentane -> | extracellular | - | - | -
1-alpha-D-Galactosyl-myo-inositol exchange | 1-alpha-D-Galactosyl-myo-inositol + 1-alpha-D-Galactosyl-myo-inositol -> | extracellular | - | - | -
2',3'-Cyclic AMP exchange | 2',3'-Cyclic AMP + 2',3'-Cyclic AMP -> | extracellular | - | - | -
2',3'-Cyclic CMP exchange | 2',3'-Cyclic CMP + 2',3'-Cyclic CMP -> | extracellular | - | - | -
2',3'-Cyclic GMP exchange | 2',3'-Cyclic GMP + 2',3'-Cyclic GMP -> | extracellular | - | - | -
2',3'-Cyclic UMP exchange | 2',3'-Cyclic UMP + 2',3'-Cyclic UMP -> | extracellular | - | - | -
meso-2,6-Diaminoheptanedioate exchange | meso-2,6-Diaminoheptanedioate + meso-2,6-Diaminoheptanedioate -> | extracellular | - | - | -
2-Dehydro-3-deoxy-D-gluconate exchange | 2-Dehydro-3-deoxy-D-gluconate + 2-Dehydro-3-deoxy-D-gluconate -> | extracellular | - | - | -
3'-AMP exchange | 3'-AMP + 3'-AMP -> | extracellular | - | - | -
3'-cmp exchange | 3'-cmp + 3'-cmp -> | extracellular | - | - | -
3'-GMP exchange | 3'-GMP + 3'-GMP -> | extracellular | - | - | -
3'-UMP exchange | 3'-UMP + 3'-UMP -> | extracellular | - | - | -
4-Aminobutanoate exchange | 4-Aminobutanoate + 4-Aminobutanoate -> | extracellular | - | - | -
5-Dehydro-D-gluconate exchange | 5-Dehydro-D-gluconate + 5-Dehydro-D-gluconate -> | extracellular | - | - | -
5-Methylthio-D-ribose exchange | 5-Methylthio-D-ribose + 5-Methylthio-D-ribose -> | extracellular | - | - | -
D-arabinitol transport via ABC system | D-Arabinitol + D-Arabinitol -> | extracellular | - | - | -
Acetate exchange | Acetate + Acetate -> | extracellular | - | - | -
Acetaldehyde exchange | Acetaldehyde + Acetaldehyde -> | extracellular | - | - | -
N-Acetyl-D-glucosamine exchange | N-Acetyl-D-glucosamine + N-Acetyl-D-glucosamine -> | extracellular | - | - | -
O-Acetyl-L-serine exchange | O-Acetyl-L-serine + O-Acetyl-L-serine -> | extracellular | - | - | -
Adenine exchange | Adenine + Adenine -> | extracellular | - | - | -
Adenosine exchange | Adenosine + Adenosine -> | extracellular | - | - | -
Agmatine exchange | Agmatine + Agmatine -> | extracellular | - | - | -
2-Oxoglutarate exchange | 2-Oxoglutarate + 2-Oxoglutarate -> | extracellular | - | - | -
D-Alanyl-D-alanine exchange | D-Alanyl-D-alanine + D-Alanyl-D-alanine -> | extracellular | - | - | -
beta-Alanine exchange | beta-Alanine + beta-Alanine -> | extracellular | - | - | -
D-Alanine exchange | D-Alanine + D-Alanine -> | extracellular | - | - | -
L-Alanine exchange | L-Alanine + L-Alanine -> | extracellular | - | - | -
Allantoin exchange | Allantoin + Allantoin -> | extracellular | - | - | -
AMP exchange | AMP + AMP -> | extracellular | - | - | -
L-Arabinose exchange | L-Arabinose + L-Arabinose -> | extracellular | - | - | -
L-Arginine exchange | L-Arginine + L-Arginine -> | extracellular | - | - | -
L-Asparagine exchange | L-Asparagine + L-Asparagine -> | extracellular | - | - | -
arsenite exchange | arsenite + arsenite -> | extracellular | - | - | -
L-Aspartate exchange | L-Aspartate + L-Aspartate -> | extracellular | - | - | -
(R)-3-Hydroxybutanoate exchange | (R)-3-Hydroxybutanoate + (R)-3-Hydroxybutanoate -> | extracellular | - | - | -
Biotin exchange | Biotin + Biotin -> | extracellular | - | - | -
Calcium exchange | Calcium + Calcium <-> | extracellular | - | - | -
Cobinamide exchange | Cobinamide + Cobinamide -> | extracellular | - | - | -
Cob(I)alamin exchange | Cob(I)alamin + Cob(I)alamin -> | extracellular | - | - | -
Cadmium exchange | Cadmium + Cadmium -> | extracellular | - | - | -
calcium-dependent antibiotics 2b exchange | calcium-dependent antibiotics 2b + calcium-dependent antibiotics 2b -> | extracellular | - | - | -
cellobiose exchange | Cellobiose + Cellobiose -> | extracellular | - | - | -
Choline exchange | Choline + Choline -> | extracellular | - | - | -
chitobiose exchange | N,N'-diacetylchitobiose + N,N'-diacetylchitobiose -> | extracellular | - | - | -
Citrate exchange | Citrate + Citrate -> | extracellular | - | - | -
Chloride exchange | Chloride + Chloride <-> | extracellular | - | - | -
CMP exchange | CMP + CMP -> | extracellular | - | - | -
CO2 exchange | CO2 + CO2 <-> | extracellular | - | - | -
Co2+ exchange | Co2+ + Co2+ <-> | extracellular | - | - | -
coelichelin exchange | Coelichelin (unloaded) + Coelichelin (unloaded) -> | extracellular | - | - | -
Cytosine exchange | Cytosine + Cytosine -> | extracellular | - | - | -
Cu+ exchange | Cu+ + Cu+ -> | extracellular | - | - | -
Cu2+ exchange | Cu2+ + Cu2+ <-> | extracellular | - | - | -
L-Cysteine exchange | L-Cysteine + L-Cysteine -> | extracellular | - | - | -
Cytidine exchange | Cytidine + Cytidine -> | extracellular | - | - | -
Deoxyadenosine exchange | Deoxyadenosine + Deoxyadenosine -> | extracellular | - | - | -
dAMP exchange | dAMP + dAMP -> | extracellular | - | - | -
dCMP exchange | dCMP + dCMP -> | extracellular | - | - | -
Deoxycytidine exchange | Deoxycytidine + Deoxycytidine -> | extracellular | - | - | -
desferrioxamine B exchange | Ferrioxamine B (unloaded) + Ferrioxamine B (unloaded) -> | extracellular | - | - | -
desferrioxamine E exchange | Ferrioxamine E (unloaded) + Ferrioxamine E (unloaded) -> | extracellular | - | - | -
dGMP exchange | dGMP + dGMP -> | extracellular | - | - | -
Deoxyguanosine exchange | Deoxyguanosine + Deoxyguanosine -> | extracellular | - | - | -
Dihydroxyacetone exchange | Dihydroxyacetone + Dihydroxyacetone -> | extracellular | - | - | -
dIMP exchange | dIMP + dIMP -> | extracellular | - | - | -
Deoxyinosine exchange | Deoxyinosine + Deoxyinosine -> | extracellular | - | - | -
Deoxyribose exchange | Deoxyribose + Deoxyribose -> | extracellular | - | - | -
dTMP exchange | dTMP + dTMP -> | extracellular | - | - | -
dUMP exchange | dUMP + dUMP -> | extracellular | - | - | -
Deoxyuridine exchange | Deoxyuridine + Deoxyuridine -> | extracellular | - | - | -
epimelibiose exchange | Epimelibiose + Epimelibiose -> | extracellular | - | - | -
Ethanolamine exchange | Ethanolamine + Ethanolamine -> | extracellular | - | - | -
Ethanol exchange | Ethanol + Ethanol -> | extracellular | - | - | -
Formaldehyde exchange | Formaldehyde + Formaldehyde -> | extracellular | - | - | -
Fe2+ exchange | Fe2+ + Fe2+ <-> | extracellular | - | - | -
Fe3+ exchange | Fe3+ + Fe3+ <-> | extracellular | - | - | -
ferricoelichelin exchange | Ferricoelichelin + Ferricoelichelin -> | extracellular | - | - | -
ferrioxamine B exchange | Ferrioxamine B + Ferrioxamine B -> | extracellular | - | - | -
ferrioxamine E exchange | Ferrioxamine E + Ferrioxamine E -> | extracellular | - | - | -
Formate exchange | Formate + Formate -> | extracellular | - | - | -
D-Fructose exchange | D-Fructose + D-Fructose -> | extracellular | - | - | -
Fumarate exchange | Fumarate + Fumarate -> | extracellular | - | - | -
sn-Glycero-3-phosphocholine exchange | sn-Glycero-3-phosphocholine + sn-Glycero-3-phosphocholine -> | extracellular | - | - | -
sn-Glycero-3-phosphoethanolamine exchange | sn-Glycero-3-phosphoethanolamine + sn-Glycero-3-phosphoethanolamine -> | extracellular | - | - | -
Glycerophosphoglycerol exchange | Glycerophosphoglycerol + Glycerophosphoglycerol -> | extracellular | - | - | -
sn-Glycero-3-phospho-1-inositol exchange | sn-Glycero-3-phospho-1-inositol + sn-Glycero-3-phospho-1-inositol -> | extracellular | - | - | -
Glycerophosphoserine exchange | Glycerophosphoserine + Glycerophosphoserine -> | extracellular | - | - | -
gamma-actinorhodin exchange | gamma-actinorhodin + gamma-actinorhodin -> | extracellular | - | - | -
D-Galactose exchange | D-Galactose + D-Galactose -> | extracellular | - | - | -
D-Galactonate exchange | D-Galactonate + D-Galactonate -> | extracellular | - | - | -
galactosylglycerol exchange | Galactosylglycerol + Galactosylglycerol -> | extracellular | - | - | -
D-Glucose exchange | D-Glucose + D-Glucose <-> | extracellular | - | - | -
D-Gluconate exchange | D-Gluconate + D-Gluconate -> | extracellular | - | - | -
D-Glucarate exchange | D-Glucarate + D-Glucarate -> | extracellular | - | - | -
L-Glutamine exchange | L-Glutamine + L-Glutamine -> | extracellular | - | - | -
L-Glutamate exchange | L-Glutamate + L-Glutamate -> | extracellular | - | - | -
Glycine exchange | Glycine + Glycine -> | extracellular | - | - | -
D-Glyceraldehyde exchange | D-Glyceraldehyde + D-Glyceraldehyde -> | extracellular | - | - | -
Glycine betaine exchange | Glycine betaine + Glycine betaine -> | extracellular | - | - | -
Glycerol exchange | Glycerol + Glycerol -> | extracellular | - | - | -
Glycerol 3-phosphate exchange | Glycerol 3-phosphate + Glycerol 3-phosphate -> | extracellular | - | - | -
Glycolate exchange | Glycolate + Glycolate -> | extracellular | - | - | -
(R)-Glycerate exchange | (R)-Glycerate + (R)-Glycerate -> | extracellular | - | - | -
GMP exchange | GMP + GMP -> | extracellular | - | - | -
Guanosine exchange | Guanosine + Guanosine -> | extracellular | - | - | -
Guanine exchange | Guanine + Guanine -> | extracellular | - | - | -
H+ exchange | H+ + H+ <-> | extracellular | - | - | -
H2O exchange | H2O + H2O <-> | extracellular | - | - | -
Hydrogen peroxide exchange | Hydrogen peroxide + Hydrogen peroxide -> | extracellular | - | - | -
Hydrogen sulfide exchange | Hydrogen sulfide + Hydrogen sulfide -> | extracellular | - | - | -
L-Histidine exchange | L-Histidine + L-Histidine -> | extracellular | - | - | -
L-Homoserine exchange | L-Homoserine + L-Homoserine -> | extracellular | - | - | -
L-Idonate exchange | L-Idonate + L-Idonate -> | extracellular | - | - | -
L-Isoleucine exchange | L-Isoleucine + L-Isoleucine -> | extracellular | - | - | -
IMP exchange | IMP + IMP -> | extracellular | - | - | -
Indole exchange | Indole + Indole -> | extracellular | - | - | -
myo-Inositol exchange | myo-Inositol + myo-Inositol -> | extracellular | - | - | -
Inosine exchange | Inosine + Inosine -> | extracellular | - | - | -
K+ exchange | potassium + potassium <-> | extracellular | - | - | -
D-lactate exchange | D-Lactate + D-Lactate -> | extracellular | - | - | -
L-Lactate exchange | L-Lactate + L-Lactate -> | extracellular | - | - | -
L-alanine-D-glutamate exchange | L-alanine-D-glutamate + L-alanine-D-glutamate -> | extracellular | - | - | -
Lactose exchange | Lactose + Lactose -> | extracellular | - | - | -
L-Leucine exchange | L-Leucine + L-Leucine -> | extracellular | - | - | -
Lipoate exchange | Lipoate + Lipoate -> | extracellular | - | - | -
L-Lysine exchange | L-Lysine + L-Lysine -> | extracellular | - | - | -
L-Lyxose exchange | L-Lyxose + L-Lyxose -> | extracellular | - | - | -
L-Malate exchange | L-Malate + L-Malate -> | extracellular | - | - | -
Maltose exchange | Maltose + Maltose -> | extracellular | - | - | -
Maltoheptaose exchange | Maltoheptaose + Maltoheptaose -> | extracellular | - | - | -
Maltohexaose exchange | Maltohexaose + Maltohexaose -> | extracellular | - | - | -
Maltopentaose exchange | Maltopentaose + Maltopentaose -> | extracellular | - | - | -
Maltotriose exchange | Maltotriose + Maltotriose -> | extracellular | - | - | -
Maltotetraose exchange | Maltotetraose + Maltotetraose -> | extracellular | - | - | -
D-Mannose exchange | D-Mannose + D-Mannose -> | extracellular | - | - | -
Melibiose exchange | Melibiose + Melibiose -> | extracellular | - | - | -
melibiitol exchange | Melibiitol + Melibiitol -> | extracellular | - | - | -
methanol exchange | Methanol + Methanol -> | extracellular | - | - | -
L-Methionine exchange | L-Methionine + L-Methionine -> | extracellular | - | - | -
Mg exchange | magnesium + magnesium <-> | extracellular | - | - | -
Mn2+ exchange | Mn2+ + Mn2+ <-> | extracellular | - | - | -
D-Mannitol exchange | D-Mannitol + D-Mannitol -> | extracellular | - | - | -
Molybdate exchange | Molybdate + Molybdate <-> | extracellular | - | - | -
Nitrous oxide exchange | Nitrous oxide + Nitrous oxide -> | extracellular | - | - | -
Sodium exchange | Sodium + Sodium <-> | extracellular | - | - | -
Nicotinate exchange | Nicotinate + Nicotinate -> | extracellular | - | - | -
Ammonia exchange | Ammonium + Ammonium <-> | extracellular | - | - | -
Ni2+ exchange | nickel + nickel <-> | extracellular | - | - | -
NMN exchange | NMN + NMN -> | extracellular | - | - | -
Nitric oxide exchange | Nitric oxide + Nitric oxide -> | extracellular | - | - | -
Nitrite exchange | Nitrite + Nitrite -> | extracellular | - | - | -
Nitrate exchange | Nitrate + Nitrate -> | extracellular | - | - | -
O2 exchange | O2 + O2 <-> | extracellular | - | - | -
Ornithine exchange | Ornithine + Ornithine -> | extracellular | - | - | -
Orotate exchange | Orotate + Orotate -> | extracellular | - | - | -
Phenylacetaldehyde exchange | Phenylacetaldehyde + Phenylacetaldehyde -> | extracellular | - | - | -
L-Phenylalanine exchange | L-Phenylalanine + L-Phenylalanine -> | extracellular | - | - | -
Phosphate exchange | Phosphate + Phosphate <-> | extracellular | - | - | -
(R)-Pantothenate exchange | (R)-Pantothenate + (R)-Pantothenate -> | extracellular | - | - | -
Propionate exchange | Propionate (n-C3:0) + Propionate (n-C3:0) -> | extracellular | - | - | -
L-Proline exchange | L-Proline + L-Proline -> | extracellular | - | - | -
Putrescine exchange | Putrescine + Putrescine -> | extracellular | - | - | -
Pyridoxamine exchange | Pyridoxamine + Pyridoxamine -> | extracellular | - | - | -
Pyridoxal exchange | Pyridoxal + Pyridoxal -> | extracellular | - | - | -
Pyridoxine exchange | Pyridoxine + Pyridoxine -> | extracellular | - | - | -
Pyruvate exchange | Pyruvate + Pyruvate -> | extracellular | - | - | -
raffinose exchange | Raffinose + Raffinose -> | extracellular | - | - | -
D-Ribose exchange | D-Ribose + D-Ribose -> | extracellular | - | - | -
L-Rhamnose exchange | L-Rhamnose + L-Rhamnose -> | extracellular | - | - | -
Salicin exchange | Salicin + Salicin -> | extracellular | - | - | -
D-Sorbitol exchange | D-Sorbitol + D-Sorbitol -> | extracellular | - | - | -
L-Serine exchange | L-Serine + L-Serine -> | extracellular | - | - | -
Shikimate exchange | Shikimate + Shikimate -> | extracellular | - | - | -
Sulfate exchange | Sulfate + Sulfate <-> | extracellular | - | - | -
Spermidine exchange | Spermidine + Spermidine -> | extracellular | - | - | -
Succinate exchange | Succinate + Succinate -> | extracellular | - | - | -
D-tartrate exchange | D-tartrate + D-tartrate -> | extracellular | - | - | -
Taurine exchange | Taurine + Taurine -> | extracellular | - | - | -
Thiamin exchange | Thiamin + Thiamin -> | extracellular | - | - | -
L-Threonine exchange | L-Threonine + L-Threonine -> | extracellular | - | - | -
Thymine exchange | Thymine + Thymine -> | extracellular | - | - | -
Thymidine exchange | Thymidine + Thymidine -> | extracellular | - | - | -
Trehalose exchange | Trehalose + Trehalose -> | extracellular | - | - | -
L-Tryptophan exchange | L-Tryptophan + L-Tryptophan -> | extracellular | - | - | -
tungstate exchange | tungstate + tungstate <-> | extracellular | - | - | -
L-Tyrosine exchange | L-Tyrosine + L-Tyrosine -> | extracellular | - | - | -
UMP exchange | UMP + UMP -> | extracellular | - | - | -
Uracil exchange | Uracil + Uracil -> | extracellular | - | - | -
Urea exchange | Urea + Urea -> | extracellular | - | - | -
Uridine exchange | Uridine + Uridine -> | extracellular | - | - | -
L-Valine exchange | L-Valine + L-Valine -> | extracellular | - | - | -
Vanillate exchange | Vanillate + Vanillate -> | extracellular | - | - | -
Xanthine exchange | Xanthine + Xanthine -> | extracellular | - | - | -
Xanthosine 5'-phosphate exchange | Xanthosine 5'-phosphate + Xanthosine 5'-phosphate -> | extracellular | - | - | -
Xanthosine exchange | Xanthosine + Xanthosine -> | extracellular | - | - | -
D-Xylose exchange | D-Xylose + D-Xylose -> | extracellular | - | - | -
Xylitol exchange | Xylitol + Xylitol -> | extracellular | - | - | -
Zinc exchange | Zinc + Zinc <-> | extracellular | - | - | -